One subsystem of AGORA2 Staphylococcus aureus M1563, a genome-scale metabolic model of Staphylococcus aureus M1563, version 2.01: 24 reactions and 25 genes.

1. 5-deoxyadenosine nuclosidase
   5-Deoxyadenosine + H2O => 5-deoxyribose + Adenine  (cytosol)

2. acetylornithine transaminase, EC 2.6.1.11
   N(2)-acetyl-L-ornithine + 2-Oxoglutarate <=> 2-acetamido-5-oxopentanoate + L-glutamate  (cytosol)
   Genes: 1158504.3.301_7.peg

3. ornithine transacetylase, EC 2.3.1.35
   N(2)-acetyl-L-ornithine + L-glutamate <=> N-acetyl-L-glutamate(2-) + Ornithine  (cytosol)
   Genes: 1158504.3.2098_17.peg

4. acetylglutamate kinase, EC 2.7.2.8
   N-acetyl-L-glutamate(2-) + ATP => N-acetyl-L-gamma-glutamyl phosphate(3-) + ADP  (cytosol)
   Genes: 1158504.3.300_19_1.peg

5. ornithine transaminase, EC 2.6.1.13
   2-Oxoglutarate + Ornithine => L-Glutamate 5-semialdehyde + L-glutamate  (cytosol)
   Genes: UEO_RS05570

6. Adenosylmethionine Decarboxylase, EC 4.1.1.50
   S-Adenosyl-L-methionine + H+ => S-Adenosylmethioninamine + CO2  (cytosol)

7. allophanate hydrolase, EC 3.5.1.54
   Allophanate + H2O + 3 H+ => 2 CO2 + 2 Ammonium  (cytosol)
   Genes: (UEO_RS12450 or UEO_RS08425) and (UEO_RS08420 or UEO_RS12455)

8. amidase, EC 3.5.1.4
   4-Guanidinobutanamide + H2O => 4-Guanidinobutanoate + Ammonium  (cytosol)
   Genes: UEO_RS14625

9. amidase, EC 3.5.1.4
   H2O + 2-Phenylacetamide => Ammonium + phenylacetate  (cytosol)
   Genes: UEO_RS14625

10. amidase, EC 3.5.1.4
   Acetamide + H2O => Acetate + Ammonium  (cytosol)
   Genes: UEO_RS14625

11. amidase, EC 3.5.1.4
   Acrylamide + H2O => acrylate + Ammonium  (cytosol)
   Genes: UEO_RS14625

12. Arginine deiminase, EC 3.5.3.6
   L-arginine + H2O => L-citrulline + Ammonium  (cytosol)
   Genes: UEO_RS04325

13. arginine decarboxylase, EC 4.1.1.19
   L-arginine + H+ => agmatinium(2+) + CO2  (cytosol)
   Genes: UEO_RS07215

14. agmatinase, EC 3.5.3.11
   agmatinium(2+) + H2O => Putrescine + Urea  (cytosol)

15. urease, EC 3.5.1.5
   H2O + 2 H+ + Urea => CO2 + 2 Ammonium  (cytosol)
   Genes: (UEO_RS15890 and UEO_RS15900 and UEO_RS15895) or (UEO_RS15910 and UEO_RS15905 and UEO_RS15915 and UEO_RS15920)

16. Carbamate kinase, EC 2.7.2.2
   ATP + CO2 + Ammonium <=> ADP + Carbamoyl phosphate + 2 H+  (cytosol)
   Genes: UEO_RS10295 or UEO_RS04310

17. L-Erythro-4-Hydroxyglutamate:2-Oxoglutarate Aminotransferase, EC 2.6.1.1
   2-Oxoglutarate + erythro-4-hydroxy-L-glutamate(1-) => 4-hydroxy-2-oxoglutarate(2-) + L-glutamate  (cytosol)
   Genes: UEO_RS14275

18. methylthioadenosine nucleosidase, EC 3.2.2.16
   5-Methylthioadenosine + H2O => 5-Methylthio-D-ribose + Adenine  (cytosol)
   Genes: UEO_RS12405 and UEO_RS12405

19. Nitric Oxide Synthase (Intermediate Forming), EC 1.14.13.39
   L-arginine + H+ + NADPH + O2 => H2O + NADP+ + N-(omega)-Hydroxyarginine  (cytosol)
   Genes: UEO_RS14170

20. N-(omega)-Hydroxyarginine,NADPH:oxygen oxidoreductase (nitric-oxide-forming), EC 1.14.13.165
   NADPH + 2 N-(omega)-Hydroxyarginine + 2 O2 => 2 L-citrulline + 2 H2O + H+ + NADP+ + 2 Nitric oxide  (cytosol)
   Genes: UEO_RS14170

21. L-ProlineNADP+ 5-oxidoreductase, EC 1.5.1.2
   NADP+ + L-proline <=> 1-Pyrroline-5-carboxylate + 2 H+ + NADPH  (cytosol)
   Genes: UEO_RS11945

22. L-ProlineNAD+ 5-Oxidoreductase, EC 1.5.1.2, 1.5.99.8
   NAD+ + L-proline => 1-Pyrroline-5-carboxylate + 2 H+ + NADH  (cytosol)
   Genes: UEO_RS11945

23. Proline Dehydrogenase, EC 1.5.-.-, 1.5.99.8
   FAD + L-proline => 1-Pyrroline-5-carboxylate + FADH2 + H+  (cytosol)
   Genes: UEO_RS13205

24. Proline dehydrogenase (trans-4-Hydroxy-L-proline), EC 1.5.99.8
   trans-4-hydroxy-L-proline + FAD <=> L-1-Pyrroline-3-hydroxy-5-carboxylate + FADH2 + H+  (cytosol)
   Genes: UEO_RS13205

Subsystem: Arginine and proline metabolism